One subsystem of KBase model GCF_000010785.1, a genome-scale metabolic model of Hydrogenobacter thermophilus TK-6: 7 reactions and 4 genes.
The model file names no subsystems; reactions are grouped by the subsystem or pathway that their identifiers have in BiGG, VMH, KEGG or MetaCyc, so a group may be only a fragment of its pathway.

1. 5-methyltetrahydrofolate:NADP+ oxidoreductase, EC 1.5.1.20
   NADP + 5-Methyltetrahydrofolate ⇌ NADPH + H+ + 5-10-Methylenetetrahydrofolate  (cytosol)
   Genes: HTH_RS03090

2. 5,10-methylenetetrahydrofolate:NADP+ oxidoreductase, EC 1.5.1.5
   NADP + 5-10-Methylenetetrahydrofolate ⇌ NADPH + 5-10-Methenyltetrahydrofolate  (cytosol)
   Genes: HTH_RS03155

3. 5,10-Methenyltetrahydrofolate 5-hydrolase(decyclizing), EC 3.5.4.9
   H2O + 5-10-Methenyltetrahydrofolate ⇌ H+ + 10-Formyltetrahydrofolate  (cytosol)
   Genes: HTH_RS03155

4. 5-methyltetrahydrofolate:NAD+ oxidoreductase, EC 1.5.1.20
   NAD + 5-Methyltetrahydrofolate ⇌ NADH + H+ + 5-10-Methylenetetrahydrofolate  (cytosol)
   Genes: HTH_RS03090

5. 5-Formyltetrahydrofolate cyclo-ligase (ADP-forming), EC 6.3.3.2
   ATP + 5-Formyltetrahydrofolate → ADP + Phosphate + 5-10-Methenyltetrahydrofolate  (cytosol)
   Genes: HTH_RS00220

6. 5,6,7,8-Tetrahydrofolate:NADP+ oxidoreductase, EC 1.5.1.3
   NADP + Tetrahydrofolate ⇌ NADPH + H+ + Dihydrofolate  (cytosol)
   Genes: HTH_RS07150

7. Dihydrofolate:NADP+ oxidoreductase, EC 1.5.1.3
   NADP + Dihydrofolate ⇌ NADPH + H+ + Folate  (cytosol)
   Genes: HTH_RS07150

Genes: HTH_RS03090, HTH_RS03155, HTH_RS00220, HTH_RS07150

Subsystem: One carbon pool by folate